One subsystem of AGORA2 Delftia acidovorans CCUG 274B, a genome-scale metabolic model of Delftia acidovorans CCUG 274B, version 2.01: 29 reactions and 58 genes.

1. L-Arogenate hydro-lyase, EC 4.2.1.51
   L-Arogenate + H+ => CO2 + H2O + L-phenylalanine  (cytosol)
   Genes: 883101.3.6152_14.peg
   MetaNetX MNXR8552

2. L-Phenylalanine,tetrahydrobiopterin:oxygen oxidoreductase, EC 1.14.16.1
   O2 + L-phenylalanine + 5,6,7,8-tetrahydrobiopterin => 6,7-dihydrobiopterin + H2O + L-tyrosine  (cytosol)
   Genes: HMPREF9701_RS24255 or WP_016446498.1
   MetaNetX MNXR83662

3. Acetyl-CoA:L-phenylalanine N-acetyltransferase
   Acetyl-CoA + L-phenylalanine <=> CoA + H+ + N-Acetyl-L-phenylalanine  (cytosol)
   Genes: WP_016445275.1

4. Phenylalanine Transaminase, EC 2.6.1.1, 2.6.1.42, 2.6.1.5, 2.6.1.57, 2.6.1.58, 2.6.1.9
   2-Oxoglutarate + L-phenylalanine <=> L-glutamate + keto-phenylpyruvate  (cytosol)
   Genes: 883101.3.1072_21.peg or 883101.3.1396_21.peg or 883101.3.1519_21.peg or 883101.3.2311_16_21.peg or 883101.3.2311_16_21.peg or 883101.3.2603_17_20.peg or 883101.3.2603_17_20.peg or 883101.3.280_21.peg or 883101.3.3014_21.peg or 883101.3.309_21.peg or 883101.3.3767_21.peg or 883101.3.3996_21.peg or 883101.3.4092_21.peg or 883101.3.4193_21.peg or 883101.3.4347_21.peg or 883101.3.4742_21.peg or 883101.3.498_21.peg or 883101.3.5624_21.peg or 883101.3.6004_21.peg or 883101.3.6322_21.peg or 883101.3.657_20.peg or 883101.3.845_21.peg or 883101.3.966_21.peg
   Rhea 25155; KEGG R00694; MetaNetX MNXR102631

5. 3,4-Dihydroxy-L-phenylalanine:2-oxoglutarate aminotransferase
   2 L-dopa + 2 2-Oxoglutarate <=> 2 3-(4-hydroxyphenyl)pyruvate + 2 L-glutamate + O2  (cytosol)
   Genes: WP_016449512.1

6. Phenylpyruvate:Oxygen Oxidoreductase (Hydroxylating, Decarboxylating), EC 1.13.11.27
   O2 + keto-phenylpyruvate => 2-Hydroxyphenylacetate + CO2  (cytosol)
   Genes: (HMPREF9701_RS22835 or HMPREF9701_RS22830 or HMPREF9701_RS13380 or WP_012206241.1 or WP_016449235.1) or (WP_016449235.1 or WP_012206241.1 or HMPREF9701_RS22830 or HMPREF9701_RS13380 or HMPREF9701_RS22835)
   Rhea 31110; KEGG R01372; MetaNetX MNXR103126

7. L-Phenylalanine, Tetrahydrobiopterin:Oxygen Oxidoreductase (4-Hydroxylating)
   O2 + L-phenylalanine + 5,6,7,8-tetrahydrobiopterin => 4a-hydroxytetrahydrobiopterin + L-tyrosine  (cytosol)
   Genes: WP_016446498.1 or HMPREF9701_RS24255
   Rhea 15904; KEGG R01518; MetaNetX MNXR102633

8. L-Phenylalanine Carboxy-Lyase, EC 4.1.1.28, 4.1.1.53
   H+ + L-phenylalanine => CO2 + 2-phenylethanamine  (cytosol)
   Genes: WP_016448938.1 or HMPREF9701_RS09635
   Rhea 19720; KEGG R00699; MetaNetX MNXR102650

9. L-Phenylalanine ammonia-lyase
   L-phenylalanine <=> trans-Cinnamate + Ammonium  (cytosol)
   Genes: WP_016447380.1 or HMPREF9701_RS30190

10. 3-deoxy-D-arabino-heptulosonate 7-phosphate synthetase, EC 4.1.2.15
   D-Erythrose 4-phosphate + H2O + Phosphoenolpyruvate => 2-Dehydro-3-deoxy-D-arabino-heptonate 7-phosphate + phosphate  (cytosol)
   Genes: unknown gene and (HMPREF9701_RS04535 or HMPREF9701_RS22225) and unknown gene
   MetaNetX MNXR1486

11. 3-dehydroquinate synthase, EC 4.2.3.4
   2-Dehydro-3-deoxy-D-arabino-heptonate 7-phosphate => 3-Dehydroquinate + phosphate  (cytosol)
   Genes: HMPREF9701_RS10595 or WP_016445544.1
   MetaNetX MNXR1594

12. 3-dehydroquinate dehydratase, irreversible, EC 4.2.1.10
   3-Dehydroquinate => 3-Dehydroshikimate + H2O  (cytosol)
   Genes: (HMPREF9701_RS22790 or HMPREF9701_RS23505) or (WP_016450420.1 or WP_016450549.1)
   MetaNetX MNXR55233

13. shikimate dehydrogenase, EC 1.1.1.25
   3-Dehydroshikimate + H+ + NADPH <=> NADP+ + Shikimate  (cytosol)
   Genes: (HMPREF9701_RS22805 or HMPREF9701_RS04570) or WP_016450423.1 or WP_016448021.1
   MetaNetX MNXR55917

14. shikimate kinase, EC 2.7.1.71
   ATP + Shikimate => ADP + H+ + Shikimate 5-phosphate  (cytosol)
   Genes: 883101.3.603_1.peg
   MetaNetX MNXR4842

15. 3-phosphoshikimate 1-carboxyvinyltransferase, EC 2.5.1.19
   Phosphoenolpyruvate + Shikimate 5-phosphate <=> 5-O-(1-Carboxyvinyl)-3-phosphoshikimate + phosphate  (cytosol)
   Genes: 883101.3.4977_7.peg
   MetaNetX MNXR4464

16. chorismate synthase, EC 4.2.3.5
   5-O-(1-Carboxyvinyl)-3-phosphoshikimate => chorismate + phosphate  (cytosol)
   Genes: 883101.3.2735_9.peg
   MetaNetX MNXR1160

17. chorismate mutase, EC 5.4.99.5
   chorismate => Prephenate  (cytosol)
   Genes: 883101.3.4975_10_13.peg or 883101.3.4989_10.peg
   MetaNetX MNXR1159

18. L-arogenate:2-oxoglutarate aminotransferase, EC 2.6.1.57
   L-Arogenate + Oxaloacetate <=> L-aspartate + Prephenate  (cytosol)
   Genes: 883101.3.1072_21.peg or 883101.3.1396_21.peg or 883101.3.1519_21.peg or 883101.3.2311_16_21.peg or 883101.3.2311_16_21.peg or 883101.3.2603_17_20.peg or 883101.3.2603_17_20.peg or 883101.3.280_21.peg or 883101.3.3014_21.peg or 883101.3.309_21.peg or 883101.3.3767_21.peg or 883101.3.3996_21.peg or 883101.3.4092_21.peg or 883101.3.4193_21.peg or 883101.3.4347_21.peg or 883101.3.4742_21.peg or 883101.3.498_21.peg or 883101.3.5624_21.peg or 883101.3.6004_21.peg or 883101.3.6322_21.peg or 883101.3.657_20.peg or 883101.3.845_21.peg or 883101.3.966_21.peg
   MetaNetX MNXR8691

19. prephenate dehydratase, EC 4.2.1.51
   H+ + Prephenate => CO2 + H2O + keto-phenylpyruvate  (cytosol)
   Genes: 883101.3.4975_10_13.peg or 883101.3.6152_14.peg
   MetaNetX MNXR4404

20. 2,3-dihydroxycinnamate 1,2-dioxygenase, EC 1.13.11.16
   2,3-dihydroxicinnamic acid + O2 => H+ + 2-hydroxy-6-ketononatrienedioate  (cytosol)
   Genes: WP_016447339.1
   MetaNetX MNXR1547

21. 2-hydroxy-6-ketononotrienedioate hydrolase, EC 3.7.1.14
   H2O + 2-hydroxy-6-ketononatrienedioate => Fumarate + H+ + 2-Oxopent-4-enoate  (cytosol)
   Genes: WP_016448390.1
   MetaNetX MNXR79300

22. 2-oxopent-4-enoate hydratase, EC 4.2.1.80
   H2O + 2-Oxopent-4-enoate => 4-Hydroxy-2-oxopentanoate  (cytosol)
   Genes: HMPREF9701_RS20235
   MetaNetX MNXR69594

23. 3,4-dihydroxy-L-phenylalanine:oxygen oxidoreductase (deaminating)
   2 L-dopa => 2 3-(4-hydroxyphenyl)pyruvate + 2 Ammonium  (cytosol)
   Genes: WP_016448657.1 or WP_012203331.1

24. 2,3-dihydroxypheylpropionate 1,2-dioxygenase, EC 1.13.11.16
   3-(2,3-Dihydroxyphenyl)propanoate + O2 => H+ + 2-Hydroxy-6-oxonona-2,4-diene-1,9-dioate  (cytosol)
   Genes: WP_016447339.1
   MetaNetX MNXR75896

25. 2-hydroxy-6-ketonona-2,4-dienedioic acid hydrolase, EC 3.7.1.-
   H2O + 2-Hydroxy-6-oxonona-2,4-diene-1,9-dioate => H+ + 2-Oxopent-4-enoate + Succinate  (cytosol)
   Genes: WP_016448390.1
   MetaNetX MNXR71753

26. Phenylacetaldehyde:NAD+ Oxidoreductase Phenylalanine Metabolism Styrene Degradation, EC 1.2.1.5
   H2O + NAD+ + phenylacetaldehyde => 2 H+ + NADH + phenylacetate  (cytosol)
   Genes: WP_016446784.1
   MetaNetX MNXR652

27. Phenylacetate Coenzyme A Ligase, EC 6.2.1.30
   ATP + CoA + phenylacetate => AMP + phenylacetyl-CoA(4-) + Diphosphate  (cytosol)
   Rhea 20959; KEGG R02539; MetaNetX MNXR102315

28. predicted multicomponent oxygenase/reductase subunit for phenylacetic acid degradation, EC 1.14.13.149
   H2O + O2 + phenylacetyl-CoA(4-) => cis-dihydrodiol derivative of phenylacetyl-CoA  (cytosol)

29. Beta-ketoadipyl-CoA thiolase, EC 2.3.1.16
   CoA + cis-dihydrodiol derivative of phenylacetyl-CoA + H2O => Acetyl-CoA + 3-hydroxyadipyl-CoA  (cytosol)

Genes: 883101.3.6152_14.peg, 883101.3.4975_10_13.peg, 883101.3.4989_10.peg, 883101.3.2735_9.peg, HMPREF9701_RS04535, HMPREF9701_RS22225, WP_016447339.1, WP_016448657.1, WP_012203331.1, WP_016449512.1, HMPREF9701_RS10595, WP_016445544.1, HMPREF9701_RS22790, HMPREF9701_RS23505, WP_016450420.1, WP_016450549.1, WP_016448390.1, 883101.3.1072_21.peg, 883101.3.1396_21.peg, 883101.3.1519_21.peg, 883101.3.2311_16_21.peg, 883101.3.2603_17_20.peg, 883101.3.280_21.peg, 883101.3.3014_21.peg, 883101.3.309_21.peg, 883101.3.3767_21.peg, 883101.3.3996_21.peg, 883101.3.4092_21.peg, 883101.3.4193_21.peg, 883101.3.4347_21.peg, 883101.3.4742_21.peg, 883101.3.498_21.peg, 883101.3.5624_21.peg, 883101.3.6004_21.peg, 883101.3.6322_21.peg, 883101.3.657_20.peg, 883101.3.845_21.peg, 883101.3.966_21.peg, HMPREF9701_RS20235, HMPREF9701_RS24255, WP_016446498.1, WP_016445275.1, WP_016448938.1, HMPREF9701_RS09635, HMPREF9701_RS22835, HMPREF9701_RS22830, HMPREF9701_RS13380, WP_012206241.1, WP_016449235.1, 883101.3.4977_7.peg, WP_016447380.1, HMPREF9701_RS30190, HMPREF9701_RS22805, HMPREF9701_RS04570, WP_016450423.1, WP_016448021.1, 883101.3.603_1.peg, WP_016446784.1

Subsystem: Phenylalanine metabolism